Leptospira_interrogans_serovar_Copenhageni_str._Fiocruz_L1-130_SEED_model (yw595/SEED): Thiamin biosynthesis
Organism: Leptospira interrogans serovar Copenhageni
6 reactions and 5 genes.

1. 4-amino-5-hydroxymethyl-2-methylpyrimidine synthetase
   H2O + AIR <=> 0.5 O2 + Phosphate + 2 H+ + Glycolaldehyde + Toxopyrimidine  (cytosol)
   Genes: peg.2601

2. ATP:4-amino-5-hydroxymethyl-2-methylpyrimidine 5-phosphotransferase, EC 2.7.1.49
   ATP + Toxopyrimidine <=> ADP + 4-Amino-5-phosphomethyl-2-methylpyrimidine  (cytosol)
   Genes: peg.114

3. ATP:4-amino-2-methyl-5-phosphomethylpyrimidine phosphotransferase, EC 2.7.4.7
   ATP + 4-Amino-5-phosphomethyl-2-methylpyrimidine <=> ADP + 4-Amino-2-methyl-5-diphosphomethylpyrimidine  (cytosol)
   Genes: peg.114

4. 2-Methyl-4-amino-5-hydroxymethylpyrimidine-diphosphate:4-methyl-5-, EC 2.5.1.3
   H+ + 4-Methyl-5--2-phosphoethyl-thiazole + 4-Amino-2-methyl-5-diphosphomethylpyrimidine <=> PPi + Thiamine phosphate  (cytosol)
   Genes: peg.1861

5. ATP:thiamin-phosphate phosphotransferase, EC 2.7.4.16
   ATP + Thiamine phosphate <=> ADP + TPP  (cytosol)
   Genes: peg.739

6. ATP:4-methyl-5-(2-hydroxyethyl)-thiazole 2-phosphotransferase, EC 2.7.1.50
   ATP + 4-Methyl-5--2-hydroxyethyl-thiazole <=> ADP + 4-Methyl-5--2-phosphoethyl-thiazole  (cytosol)
   Genes: peg.777

Genes: peg.739, peg.1861, peg.2601, peg.777, peg.114